E. coli iJR904 (bioasp/meneco-pp): Oxidative Phosphorylation
Organism: an organism or community that the file does not name
35 reactions.
The model file names no subsystems; reactions are grouped by the subsystem or pathway that their identifiers have in BiGG, VMH, KEGG or MetaCyc, so a group may be only a fragment of its pathway.

reaction | equation | compartment | EC | gene rule | PMID
Gamma-butyrobetainyl-CoA: carnitine CoA transferase | Gamma-butyrobetainyl-CoA + L-Carnitine <=> Gamma-butyrobetaine + L-Carnitinyl-CoA | cytosol | 2.8.3.21 | - | -
Carnitine-CoA racemase | L-Carnitinyl-CoA <=> D-carnitinyl-CoA | cytosol | 5.1.1 | - | -
Crotonobetainyl-CoA: carnitine CoA transferase | L-Carnitine + Crotonobetainyl-CoA <=> Crotonobetaine + L-Carnitinyl-CoA | cytosol | 2.8.3.21 | - | -
Carnityl-CoA dehydratse | L-Carnitinyl-CoA <=> H2O + Crotonobetainyl-CoA | cytosol | 4.2.1.149 | - | -
Crotonobetaine-CoA Ligase | ATP C10H12N5O13P3 + CoA + Crotonobetaine => ADP C10H12N5O10P2 + Phosphate + Crotonobetainyl-CoA | cytosol | - | - | -
Carnitine-CoA Ligase | ATP C10H12N5O13P3 + CoA + L-Carnitine => ADP C10H12N5O10P2 + L-Carnitinyl-CoA + Phosphate | cytosol | - | - | -
Cytochrome oxidase bd (ubiquinol-8: 2 protons) (periplasm) | 2 H+ [cytosol] + 0.5 O2 [cytosol] + Ubiquinol-8 [cytosol] => H2O [cytosol] + 2 H+ [periplasm] + Ubiquinone-8 [cytosol] | several | - | - | -
Cytochrome oxidase bo3 (ubiquinol-8: 4 protons) (periplasm) | 4 H+ [cytosol] + 0.5 O2 [cytosol] + Ubiquinol-8 [cytosol] => H2O [cytosol] + 4 H+ [periplasm] + Ubiquinone-8 [cytosol] | several | - | - | -
Formate dehydrogenase (quinone-8) (periplasm) | 2 H+ [cytosol] + Ubiquinone-8 [cytosol] + Formate [periplasm] => CO2 [periplasm] + H+ [periplasm] + Ubiquinol-8 [cytosol] | several | - | - | -
Glycerol-3-phosphate dehydrogenase (ubiquinone-8) | Glycerol 3-phosphate + Ubiquinone-8 => Dihydroxyacetone phosphate + Ubiquinol-8 | cytosol | - | - | -
Glucose dehydrogenase (ubiquinone-8 as acceptor) (periplasm) | Ubiquinone-8 [cytosol] + glc-D [periplasm] + H2O [periplasm] => D-Gluconate [periplasm] + H+ [periplasm] + Ubiquinol-8 [cytosol] | several | - | - | -
D-lactate dehydrogenase | lac-D + Ubiquinone-8 => Pyruvate + Ubiquinol-8 | cytosol | - | - | -
Pyruvate oxidase | H2O + Pyruvate + Ubiquinone-8 => CO2 + Acetate + Ubiquinol-8 | cytosol | - | - | -
NADH dehydrogenase (ubiquinone-8 ) | H+ + NADH + Ubiquinone-8 => NAD+ + Ubiquinol-8 | cytosol | - | - | -
NADPH Quinone Reductase (Ubiquinone-8) | H+ + NADPH + Ubiquinone-8 => NADP+ + Ubiquinol-8 | cytosol | - | - | -
NAD transhydrogenase | NAD+ + NADPH => NADP+ + NADH | cytosol | 1.6.1.1, 1.6.1.2, 1.6.1.3 | - | -
Succinate dehydrogenase (irreversible) | Ubiquinone-8 + Succinate => Fumarate + Ubiquinol-8 | cytosol | - | - | -
NAD(P) transhydrogenase (periplasm) | NADH [cytosol] + NADP+ [cytosol] + 2 H+ [periplasm] => 2 H+ [cytosol] + NADPH [cytosol] + NAD+ [cytosol] | several | 1.6.1.1 | - | -
Thioredoxin reductase (NADPH) | H+ + NADPH + Oxidized thioredoxin => NADP+ + Reduced thioredoxin | cytosol | 1.6.4.5, 1.8.1.9 | - | -
Cytochrome oxidase bd (menaquinol-8: 2 protons) (periplasm) | 2 H+ [cytosol] + Menaquinol 8 [cytosol] + 0.5 O2 [cytosol] => Menaquinone 8 [cytosol] + H2O [cytosol] + 2 H+ [periplasm] | several | - | - | -
Glycerol-3-phosphate dehydrogenase (menaquinone-8) | Glycerol 3-phosphate + Menaquinone 8 => Menaquinol 8 + Dihydroxyacetone phosphate | cytosol | - | - | -
Dimethyl sulfoxide reductase (Menaquinol 8) | Dimethyl sulfoxide + Menaquinol 8 => Dimethyl sulfide + Menaquinone 8 + H2O | cytosol | - | - | -
NADH dehydrogenase (menaquinone-8 & 0 protons) | H+ + Menaquinone 8 + NADH => Menaquinol 8 + NAD+ | cytosol | - | - | -
Nitrate reductase (Menaquinol-8) (periplasm) | 2 H+ [cytosol] + Menaquinol 8 [cytosol] + Nitrate [cytosol] => Nitrite [cytosol] + Menaquinone 8 [cytosol] + H2O [cytosol] + 2 H+ [periplasm] | several | - | - | -
NADH dehydrogenase (menaquinone-8 & 3 protons) (periplasm) | 4 H+ [cytosol] + Menaquinone 8 [cytosol] + NADH [cytosol] => Menaquinol 8 [cytosol] + NAD+ [cytosol] + 3 H+ [periplasm] | several | 1.6.5.3 | - | -
Trimethylamine N-oxide reductase (menaquinol 8) (periplasm) | Menaquinol 8 [cytosol] + H+ [periplasm] + Trimethylamine N-oxide [periplasm] => Menaquinone 8 [cytosol] + Trimethylamine [periplasm] + H2O [periplasm] | several | - | - | -
NADPH Quinone Reductase (Menaquinone-8) | H+ + Menaquinone 8 + NADPH => NADP+ + Menaquinol 8 | cytosol | - | - | -
Nitrite Reductase (NADH) | 5 H+ + 3 NADH + Nitrite => 2 H2O + Ammonium + 3 NAD+ | cytosol | 1.7.1.15, 1.7.1.4 | - | -
Dimethyl sulfoxide reductase (Demethylmenaquinol 8) (periplasm) | 2-Demethylmenaquinol 8 [cytosol] + Dimethyl sulfoxide [periplasm] => Dimethyl sulfide [periplasm] + 2-Demethylmenaquinone 8 [cytosol] + H2O [periplasm] | several | - | - | -
Glycerol-3-phosphate dehydrogenase (demethylmenaquinone-8) | 2-Demethylmenaquinone 8 + Glycerol 3-phosphate => 2-Demethylmenaquinol 8 + Dihydroxyacetone phosphate | cytosol | 1.1.99.5 | - | -
Trimethylamine N-oxide reductase (demethylmenaquinol 8) | 2-Demethylmenaquinol 8 + H+ + Trimethylamine N-oxide => H2O + Trimethylamine + 2-Demethylmenaquinone 8 | cytosol | - | - | -
Hydrogenase (Demethylmenaquinone-8: 2 protons) (periplasm) | 2-Demethylmenaquinone 8 [cytosol] + 2 H+ [cytosol] + Hydrogen [cytosol] => 2-Demethylmenaquinol 8 [cytosol] + 2 H+ [periplasm] | several | 1.18.99.1 | - | -
Trimethylamine N-oxide reductase (demethylmenaquinol 8) (periplasm) | 2-Demethylmenaquinol 8 [cytosol] + H+ [periplasm] + Trimethylamine N-oxide [periplasm] => Trimethylamine [periplasm] + 2-Demethylmenaquinone 8 [cytosol] + H2O [periplasm] | several | - | - | -
NADH dehydrogenase (demethylmenaquinone-8 & 3 protons) (periplasm) | 2-Demethylmenaquinone 8 [cytosol] + 4 H+ [cytosol] + NADH [cytosol] => 2-Demethylmenaquinol 8 [cytosol] + NAD+ [cytosol] + 3 H+ [periplasm] | several | 1.6.5.3 | - | -
NADPH Quinone Reductase (2-Demethylmenaquinone-8) | 2-Demethylmenaquinone 8 + H+ + NADPH => 2-Demethylmenaquinol 8 + NADP+ | cytosol | - | - | -